One subsystem of 1496.5990.PATRIC.KEGGprot.bhi (csbl/cdifficile_diet_interactions), a genome-scale metabolic model of an organism or community that the file does not name: 6 reactions and 1 gene.
The model file names no subsystems; reactions are grouped by the subsystem or pathway that their identifiers have in BiGG, VMH, KEGG or MetaCyc, so a group may be only a fragment of its pathway.
The model names genes by KEGG entries, such as cdf:CD630_09900. These are probably homologs, not this organism's own genes.

1. 2-(2'-methylthio)ethylmalate hydroxymutase, EC 5.4.4.-
   2-(2'-Methylthio)ethylmalate <-> 3-(2'-Methylthio)ethylmalate  (cytosol)
   Genes: cdf:CD630_09900

2. 2-(3'-methylthio)heptylmalate hydroxymutase, EC 5.4.4.-
   2-(7'-Methylthio)heptylmalate <-> 3-(7'-Methylthio)heptylmalate  (cytosol)
   Genes: cdf:CD630_09900

3. 2-(3'-methylthio)butylmalate hydroxymutase, EC 5.4.4.-
   2-(4'-Methylthio)butylmalate <-> 3-(4'-Methylthio)butylmalate  (cytosol)
   Genes: cdf:CD630_09900

4. 2-(3'-methylthio)pentylmalate hydroxymutase, EC 5.4.4.-
   2-(5'-Methylthio)pentylmalate <-> 3-(5'-Methylthio)pentylmalate  (cytosol)
   Genes: cdf:CD630_09900

5. 2-(3'-methylthio)hexylmalate hydroxymutase, EC 5.4.4.-
   2-(6'-Methylthio)hexylmalate <-> 3-(6'-Methylthio)hexylmalate  (cytosol)
   Genes: cdf:CD630_09900

6. 2-(3'-methylthio)propylmalate hydroxymutase, EC 5.4.4.-
   2-(3'-Methylthio)propylmalate <-> 3-(3'-Methylthio)propylmalate  (cytosol)
   Genes: cdf:CD630_09900

Subsystem: Glucosinolate biosynthesis